Pathway: Acarbose and validamycin biosynthesis - Beijerinckiaceae bacterium MG08
KEGG pathway bbai00525
Organism: Beijerinckiaceae bacterium MG08 (Prokaryotes > Bacteria > Alphaproteobacteria > unclassified Beijerinckiaceae)
The steps and any description are KEGG's general ones. This genome's genes are matched to them by orthology.
Only part of this genome's gene assignments is listed here.
Class: Metabolism > Biosynthesis of other secondary metabolites

Reactions:
- D-Glucose 1-phosphate => dTDP-glucose. dTTP + D-Glucose 1-phosphate <=> Diphosphate + dTDP-glucose (R02328, EC 2.7.7.24). Catalysed by glucose-1-phosphate thymidylyltransferase: rfbA (CU048_15625).
- dTDP-glucose => dTDP-4-oxo-6-deoxy-D-glucose. dTDP-glucose <=> dTDP-4-oxo-6-deoxy-D-glucose + H2O (R06513, EC 4.2.1.46). Catalysed by dTDP-glucose 4,6-dehydratase: rfbB (CU048_15635).
